Pathway: Selenocompound metabolism - Paenibacillus sp. 32O-W
KEGG pathway pow00450
Organism: Paenibacillus sp. 32O-W (Prokaryotes > Bacteria > Bacilli > Paenibacillus)
Derived from the reference map by orthology, which does not show that the pathway is active here.
Class: Metabolism > Metabolism of other amino acids

## Reactions
- L-Selenocysteine => L-Alanine + Hydrogen selenide. L-Selenocysteine + Reduced acceptor <=> Hydrogen selenide + L-Alanine + Acceptor (R03599, EC 4.4.1.16). Catalysed by cysteine desulfurase / selenocysteine lyase: IJ21_14560.
- Selenate => Adenylyl selenate. ATP + Selenate <=> Diphosphate + Adenylyl selenate (R04929, EC 2.7.7.4). Catalysed by sulfate adenylyltransferase: IJ21_07790.
- L-Selenocysteine => L-Selenocystathionine. O-Phosphorylhomoserine + L-Selenocysteine <=> L-Selenocystathionine + Orthophosphate (R04944, EC 2.5.1.48). Catalysed by cystathionine gamma-synthase: IJ21_13990.
- L-Selenocystathionine => Selenohomocysteine. L-Selenocystathionine + H2O <=> Selenohomocysteine + Ammonia + Pyruvate (R04941, EC 4.4.1.13). Catalysed by cysteine-S-conjugate beta-lyase: IJ21_14000.
- Selenohomocysteine => L-Selenomethionine. Selenohomocysteine + 5-Methyltetrahydropteroyltri-L-glutamate <=> L-Selenomethionine + Tetrahydropteroyltri-L-glutamate (R09365, EC 2.1.1.13, 2.1.1.14). Catalysed by 5-methyltetrahydrofolate--homocysteine methyltransferase: IJ21_25380; 5-methyltetrahydropteroyltriglutamate--homocysteine methyltransferase: IJ21_12320, IJ21_28460; methionine synthase / methylenetetrahydrofolate reductase (NADH): IJ21_20650.
- L-Selenomethionine => Selenomethionyl-tRNA(Met). ATP + L-Selenomethionine + tRNA(Met) <=> AMP + Diphosphate + Selenomethionyl-tRNA(Met) (R04773, EC 6.1.1.10). Catalysed by methionyl-tRNA synthetase: IJ21_30390.
- L-Selenocysteine => L-Selenocystathionine. O-Succinyl-L-homoserine + L-Selenocysteine <=> L-Selenocystathionine + Succinate (R04946, EC 2.5.1.48). Catalysed by cystathionine gamma-synthase: IJ21_13990.
- Selenite => Hydrogen selenide. Hydrogen selenide + 3 NADP+ + 3 H2O <=> Selenite + 3 NADPH + 5 H+ (R03596, EC 1.8.1.9). Catalysed by thioredoxin reductase (NADPH): IJ21_01710, IJ21_43190, IJ21_47040.
- Methylselenic acid => Methaneselenol. 2 NADPH + 2 H+ + Methylselenic acid <=> 2 NADP+ + 2 H2O + Methaneselenol (R09372, EC 1.8.1.9). Catalysed by thioredoxin reductase (NADPH): IJ21_01710, IJ21_43190, IJ21_47040.
